Pathway: Sulfur cycle - Peribacillus simplex
KEGG pathway bsj01320
Organism: Peribacillus simplex (Prokaryotes > Bacteria > Bacilli > Peribacillus)
Projected from a reference pathway through KEGG orthologs, so not all of it need apply to this organism.
Class: Pathway map

[Assimilatory sulfate reduction, sulfate => H2S (module M00176, complete in this genome)]
1) Sulfate => Adenylyl sulfate. ATP + Sulfate <=> Diphosphate + Adenylyl sulfate (R00529, EC 2.7.7.4). Catalysed by sulfate adenylyltransferase: sat (UP17_12960), sat (UP17_13300).
2) Adenylyl sulfate => 3'-Phosphoadenylyl sulfate. ATP + Adenylyl sulfate <=> ADP + 3'-Phosphoadenylyl sulfate (R00509, EC 2.7.1.25). Catalysed by adenylylsulfate kinase: UP17_12955, UP17_13305.
3) 3'-Phosphoadenylyl sulfate => Sulfite. Thioredoxin + 3'-Phosphoadenylyl sulfate <=> Thioredoxin disulfide + Sulfite + Adenosine 3',5'-bisphosphate (R02021, EC 1.8.4.8). Catalysed by phosphoadenosine phosphosulfate reductase: UP17_12965.
4) Sulfite => Hydrogen sulfide. Hydrogen sulfide + 3 NADP+ + 3 H2O <=> Sulfite + 3 NADPH + 3 H+ (R00858, EC 1.8.1.2). Catalysed by sulfite reductase (NADPH) flavoprotein alpha-component: UP17_11045; sulfite reductase (NADPH) hemoprotein beta-component: UP17_11050.

[Further reactions]
- Hydrogen sulfide => L-Cysteine. O-Acetyl-L-serine + Hydrogen sulfide <=> L-Cysteine + Acetate (R00897, EC 2.5.1.47). Catalysed by cysteine synthase: UP17_00420, UP17_05490.

[Other genes on the map]
- UP17_11025: Crp/Fnr family transcriptional regulator [K16937; EC 1.8.5.2]

[Modules complete in this genome]
- Cysteine biosynthesis, serine => cysteine (M00021)
- Assimilatory sulfate reduction, sulfate => H2S (M00176)
